Model Exported from COBRA Toolbox (emilpaulitz/PCM): Reactions with no subsystem (part 2 of 2)
Organism: an organism or community that the file does not name
238 reactions and 403 genes.

128. ATP:deoxyuridine 5'-phosphotransferase, EC 2.7.1.145, 2.7.1.21
   Adenosine 5-triphosphate + H+, proton + Deoxyuridine -> Adenosine 5-diphosphate + dUMP  (chloroplast)
   Note: Imported from aragem model, gpr from Uniprot

129. 5,10-methylenetetrahydrofolate,NADPH:dUMP C-methyltransferase, EC 2.1.1.148
   NADPH + H+, proton + 5,10-Methylenetetrahydrofolate + dUMP -> NADP+ + 5,6,7,8-Tetrahydrofolate + dTMP  (chloroplast)
   Genes: GRMZM2G003109_T01.CDS or GRMZM2G161337_T02.CDS or GRMZM2G161337_T01.CDS or GRMZM2G161337_T03.CDS or AC206201.3_FGT004.CDS
   Note: Evidence and GPR from Uniprot or BRENDA

130. acetaldehyde:NAD+ oxidoreductase (CoA-acetylating), EC 1.2.1.10
   NAD+ + CoA + Acetaldehyde <-> NADH + [FA0705] CoA 2:0 [Acetyl coenzyme A] + H+, proton  (chloroplast)
   Note: Imported from aragem model, gpr from Uniprot

131. NADPH:oxidized-thioredoxin oxidoreductase, EC 1.8.1.9
   NADPH + H+, proton + Thioredoxin disulfide -> NADP+ + Thioredoxin  (chloroplast)
   Genes: At2g41680

132. O3-acetyl-L-serine:thiosulfate 2-amino-2-carboxyethyltransferase (reducing, L-cysteine-forming);, EC 2.5.1.47
   O-Acetyl-L-serine + Thiosulfate + Thioredoxin <-> Acetate + 2 H+, proton + Sulfite + Cysteine + Thioredoxin disulfide  (chloroplast)
   Genes: At2g43750

133. R11227, EC 1.14.15.17
   O2, oxygen + 2 H+, proton + 2 Reduced ferredoxin + Pheophorbide a -> H2O, water + 2 Oxidized ferredoxin + Epoxypheophorbide a  (chloroplast)
   Genes: At3g44880
   Note: Imported from aragem model, gpr from Uniprot

134. 1D-myo-inositol 3-phosphate phosphohydrolase, EC 3.1.3.25
   H2O, water + 1D-myo-Inositol 3-phosphate -> Orthophosphate + 2 H+, proton + myo-Inositol  (chloroplast)
   Genes: At1g31190 or At4g39120
   Note: Imported from aragem model, gpr from Uniprot

135. ferredoxin:thioredoxin disulfide oxidoreductase, EC 1.8.7.2
   2 H+, proton + 2 Reduced ferredoxin + Thioredoxin disulfide -> 2 Oxidized ferredoxin + Thioredoxin  (chloroplast)
   Genes: At2g04700

136. 2'-deoxyuridine 5'-diphosphate:oxidized-thioredoxin 2'-oxidoreductase, EC 1.17.4.1
   Uridine diphosphate + Thioredoxin -> H2O, water + dUDP + Thioredoxin disulfide  (chloroplast)
   Note: Evidence and GPR from Uniprot or BRENDA

137. rxn03005, EC 2.1.2.2
   H2O, water + 5,10-Methenyltetrahydrofolate + 5-phosphoribosylglycineamide -> 2 H+, proton + 5,6,7,8-Tetrahydrofolate + 5-phosphoribosyl-formylglycinamide  (chloroplast)
   Genes: At1g31220
   Note: Imported from aragem model, gpr from Uniprot

138. magnesium-protoporphyrin-IX 13-monomethyl ester,NADPH:oxygen oxidoreductase (hydroxylating), EC 1.14.13.81
   3 NADPH + 3 O2, oxygen + 2 H+, proton + Magnesium protoporphyrin monomethyl ester -> 5 H2O, water + 3 NADP+ + Divinylprotochlorophyllide  (chloroplast)
   Genes: At3g56940
   Note: Imported from aragem model, gpr from Uniprot

139. sucrose alpha-glucohydrolase, EC 3.2.1.20, 3.2.1.26, 3.2.1.48
   H2O, water + Sucrose -> alpha-D-Glucose + D-Fructose  (chloroplast)
   Genes: At5g22510
   Note: Imported from aragem model, gpr from Uniprot

140. (S)-malate hydro-lyase (fumarate-forming), EC 4.2.1.2
   Malate <-> H2O, water + Fumarate  (chloroplast)
   Genes: A0A178U603
   Note: Imported from aragem model, gpr from Uniprot

141. sulfite:oxygen oxidoreductase, EC 1.8.3.1
   H2O, water + O2, oxygen + Sulfite -> Hydrogen peroxide + Sulfate  (chloroplast)
   Note: Imported from aragem model, gpr from Uniprot

142. rxn01375, EC 3.6.1.21
   H2O, water + ADP-ribose -> Adenosine 5-monophosphate + 2 H+, proton + alpha-D-Ribose 1-phosphate  (chloroplast)
   Genes: At4g11980
   Note: Imported from aragem model, gpr from Uniprot

143. 9alpha-copalyl-diphosphate lyase (decyclizing), EC 5.5.1.14
   3 H+, proton + Geranylgeranyl_diphosphate -> 9alpha-Copalyl diphosphate  (chloroplast)
   Genes: Os04g0178300
   Note: Imported from aragem model, gpr from Uniprot

144. 9alpha-copalyl-diphosphate diphosphate-lyase (9beta-pimara-7,15-diene-forming), EC 4.2.3.35
   9alpha-Copalyl diphosphate -> Diphosphate, Pyrophosphate + 3 H+, proton + 9beta-Pimara-7,15-diene  (chloroplast)
   Genes: Os04g0179700
   Note: Imported from aragem model, gpr from Uniprot

145. ent-copalyl-diphosphate lyase, EC 5.5.1.13
   3 H+, proton + Geranylgeranyl_diphosphate -> ent-Copalyl diphosphate  (chloroplast)
   Genes: At4g02780
   Note: Imported from aragem model, gpr from Uniprot

146. ent-copalyl-diphosphate diphosphate-lyase [ent-sandaracopimara-8(14),15-diene-forming], EC 4.2.3.29
   ent-Copalyl diphosphate -> Diphosphate, Pyrophosphate + 3 H+, proton + (+)-Sandaracopimaradiene  (chloroplast)
   Genes: Os12g0491800
   Note: Imported from aragem model, gpr from Uniprot

147. GDP-L-fucose:NADP+ 4-oxidoreductase (3,5-epimerizing), EC 1.1.1.271
   NADPH + H+, proton + GDP-4-dehydro-6-deoxy-D-mannose -> NADP+ + GDP-L-fucose  (chloroplast)
   Genes: A0A7G2DUG9
   Note: Imported from aragem model, gpr from Uniprot

148. GTP:alpha-D-mannose-1-phosphate guanylyltransferase, EC 2.7.7.13
   Guanosine triphosphate + H+, proton + D-Mannose 1-phosphate -> Diphosphate, Pyrophosphate + GDP-mannose  (chloroplast)
   Note: Imported from aragem model, gpr from Uniprot

149. GDP-alpha-D-mannose 4,6-hydro-lyase (GDP-4-dehydro-alpha-D-rhamnose-forming);, EC 4.2.1.47
   GDP-mannose -> H2O, water + GDP-4-dehydro-6-deoxy-D-mannose  (chloroplast)
   Genes: Potri.005G116200 or Potri.007G013900 or At5g66280
   Note: Evidence and GPR from Uniprot or BRENDA

150. cyanoglycoside glucohydrolase, EC 3.2.1.21
   H2O, water + Cyanoglycoside -> Glucose + Cyanohydrin  (chloroplast)
   Genes: Q41761 or P49235
   Note: Imported from aragem model, gpr from Uniprot

151. UDPglucose:(S)-4-hydroxymandelonitrile beta-D-glucosyltransferase, EC 2.4.1.178, 2.4.1.63, 2.4.1.85
   UDP-Glucose + Cyanohydrin -> Uridine diphosphate + H+, proton + Cyanoglycoside  (chloroplast)
   Note: Imported from aragem model, gpr from Uniprot

152. NADH:quinone oxidoreductase, EC 1.6.5.2, 1.6.5.9
   NADH + H+, proton + Quinone -> NAD+ + Hydroquinone  (chloroplast)
   Note: Evidence and GPR from Uniprot or BRENDA

153. Alternative NAD(P)H-ubiquinone oxidoreductase
   O2, oxygen + 2 Hydroquinone -> 2 H2O, water + 2 Quinone  (chloroplast)
   Genes: At4g22260

154. geranyl-diphosphate diphosphate-lyase [(3S)-linalool-forming], EC 4.2.3.25
   H2O, water + Geranyl_diphosphate -> Diphosphate, Pyrophosphate + (+)-Linalool  (chloroplast)
   Genes: At1g61680
   Note: Evidence and GPR from Uniprot or BRENDA

155. 2-iminopropanoate aminohydrolase, EC 3.5.99.10, 4.1.99.1, 4.1.99.2, 4.3.1.17
   H2O, water + 2-Iminopropanoate -> Ammonia + Pyruvate  (chloroplast)
   Genes: P25306
   Note: Evidence and GPR from Uniprot or BRENDA

156. pyruvaldehyde:NAD+ oxidoreductase;, EC 1.2.1.22, 1.2.1.23
   H2O, water + NAD+ + Methylglyoxal -> NADH + Pyruvate + 2 H+, proton  (chloroplast)
   Genes: GRMZM2G060800_T02.CDS or GRMZM2G060800_T01.CDS
   Note: Evidence and GPR from Uniprot or BRENDA

157. NADPH:quinone oxidoreductase, EC 1.6.5.10, 1.6.5.2
   NADPH + H+, proton + Quinone -> NADP+ + Hydroquinone  (chloroplast)
   Note: Evidence and GPR from Uniprot or BRENDA

158. 5,6-Dihydrouracil:NADP+ oxidoreductase, EC 1.3.1.2
   NADP+ + 5,6-Dihydrouracil <-> NADPH + H+, proton + Uracil  (chloroplast)
   Genes: At3g17810

159. dimethylallyl-diphosphate:isopentenyl-diphosphate dimethylallylcistransferase, EC 2.5.1.142, 2.5.1.28, 2.5.1.92
   3 H+, proton + [PR0101] Isopentenyl_diphosphate + Dimethylallyl_diphosphate -> Diphosphate, Pyrophosphate + Neryl diphosphate  (chloroplast)
   Genes: C1K5M2
   Note: Evidence and GPR from Uniprot or BRENDA

160. 2'-deoxyguanosine 5'-diphosphate:oxidized-thioredoxin 2'-oxidoreductase, EC 1.17.4.1
   Guanosine diphosphate + 3 H+, proton + Thioredoxin -> H2O, water + dGDP + Thioredoxin disulfide  (chloroplast)
   Note: Evidence and GPR from Uniprot or BRENDA

161. 2-oxopropanal:NADP+ oxidoreductase, EC 1.2.1.49
   H2O, water + NADP+ + Methylglyoxal -> NADPH + Pyruvate + 2 H+, proton  (chloroplast)
   Genes: GRMZM2G060800_T02.CDS or GRMZM2G060800_T01.CDS
   Note: Evidence and GPR from Uniprot or BRENDA

162. 2'-deoxycytidine diphosphate:oxidized-thioredoxin 2'-oxidoreductase, EC 1.17.4.1
   3 H+, proton + CDP + Thioredoxin -> H2O, water + dCDP + Thioredoxin disulfide  (chloroplast)
   Note: Evidence and GPR from Uniprot or BRENDA

163. cytidine-5'-monophosphate phosphohydrolase, EC 3.1.3.5, 3.1.3.91
   H2O, water + Cytidine 5-monophosphate -> Orthophosphate + Cytidine  (chloroplast)
   Genes: GRMZM2G044819_T01.CDS or GRMZM2G044819_T02.CDS or GRMZM2G044819_T03.CDS
   Note: Evidence and GPR from Uniprot or BRENDA

164. ATP:cytidine 5'-phosphotransferase, EC 2.7.1.213, 2.7.1.48
   Adenosine 5-triphosphate + Cytidine -> Adenosine 5-diphosphate + Cytidine 5-monophosphate + H+, proton  (chloroplast)
   Genes: At3g27190 or At5g40870
   Note: Imported from aragem model, gpr from Uniprot

165. IMP:NAD+ oxidoreductase, EC 1.1.1.205
   H2O, water + NAD+ + H+, proton + Inosine 5-Monophosphate <-> NADH + Xanthosine 5'-phosphate  (chloroplast)
   Genes: GRMZM2G035042_T01.CDS
   Note: Evidence and GPR from Uniprot or BRENDA

166. xanthosine-5'-phosphate:ammonia ligase (AMP-forming), EC 6.3.5.2
   Adenosine 5-triphosphate + Ammonia + Xanthosine 5'-phosphate -> Diphosphate, Pyrophosphate + Adenosine 5-monophosphate + 2 H+, proton + GMP  (chloroplast)
   Note: Evidence and GPR from Uniprot or BRENDA

167. D-mannose 6-phosphate 1,6-phosphomutase, EC 5.4.2.8
   2 H+, proton + D-Mannose 6-phosphate <-> D-Mannose 1-phosphate  (chloroplast)
   Genes: GRMZM2G067908_T02.CDS or GRMZM2G069676_T02.CDS or GRMZM2G067908_T01.CDS or GRMZM2G069676_T03.CDS or GRMZM2G069676_T01.CDS
   Note: Evidence and GPR from Uniprot or BRENDA

168. GDP:D-mannose-1-phosphate guanylyltransferase, EC 2.7.7.22
   Guanosine diphosphate + H+, proton + D-Mannose 1-phosphate -> Orthophosphate + GDP-mannose  (chloroplast)
   Genes: Potri.008G060100 or Potri.010G198800 or Potri.008G006700 or Potri.006G090300 or Potri.001G355600 or Potri.011G087200 or Potri.017G126100
   Note: Evidence and GPR from Uniprot or BRENDA

169. (2E,6E)-farnesyl-diphosphate:isopentenyl-diphosphate farnesyltranstransferase (adding 3 isopentenyl units), EC 2.5.1.83
   3 H+, proton + 3 [PR0101] Isopentenyl_diphosphate + [PR010301] trans_trans-Farnesyl_diphosphate -> 3 Diphosphate, Pyrophosphate + all-trans-Hexaprenyl diphosphate  (chloroplast)
   Genes: GRMZM2G112728_T05.CDS or GRMZM2G163809_T05.CDS or GRMZM2G112728_T03.CDS or GRMZM2G115077_T01.CDS or GRMZM2G112728_T01.CDS or GRMZM2G163809_T03.CDS or GRMZM2G163809_T06.CDS or GRMZM2G112728_T06.CDS or GRMZM2G112728_T04.CDS or GRMZM2G163809_T04.CDS or GRMZM2G112728_T02.CDS or GRMZM2G163809_T01.CDS or GRMZM2G163809_T02.CDS
   Note: Evidence and GPR from Uniprot or BRENDA

170. (2E,6E)-farnesyl-diphosphate:isopentenyl-diphosphate farnesyltranstransferase (adding 4 isopentenyl units), EC 2.5.1.30
   3 H+, proton + 4 [PR0101] Isopentenyl_diphosphate + [PR010301] trans_trans-Farnesyl_diphosphate -> 4 Diphosphate, Pyrophosphate + all-trans-Heptaprenyl diphosphate  (chloroplast)
   Genes: GRMZM2G112728_T05.CDS or GRMZM2G163809_T05.CDS or GRMZM2G112728_T03.CDS or GRMZM2G115077_T01.CDS or GRMZM2G112728_T01.CDS or GRMZM2G163809_T03.CDS or GRMZM2G163809_T06.CDS or GRMZM2G112728_T06.CDS or GRMZM2G112728_T04.CDS or GRMZM2G163809_T04.CDS or GRMZM2G112728_T02.CDS or GRMZM2G163809_T01.CDS or GRMZM2G163809_T02.CDS
   Note: Evidence and GPR from Uniprot or BRENDA

171. (2E,6E)-farnesyl-diphosphate:isopentenyl-diphosphate farnesyltranstransferase (adding 5 isopentenyl units), EC 2.5.1.90
   3 H+, proton + 5 [PR0101] Isopentenyl_diphosphate + [PR010301] trans_trans-Farnesyl_diphosphate -> 5 Diphosphate, Pyrophosphate + all-trans-Octaprenyl diphosphate  (chloroplast)
   Genes: GRMZM2G112728_T05.CDS or GRMZM2G163809_T05.CDS or GRMZM2G112728_T03.CDS or GRMZM2G115077_T01.CDS or GRMZM2G112728_T01.CDS or GRMZM2G163809_T03.CDS or GRMZM2G163809_T06.CDS or GRMZM2G112728_T06.CDS or GRMZM2G112728_T04.CDS or GRMZM2G163809_T04.CDS or GRMZM2G112728_T02.CDS or GRMZM2G163809_T01.CDS or GRMZM2G163809_T02.CDS
   Note: Evidence and GPR from Uniprot or BRENDA

172. geranylgeranyl-diphosphate:isopentenyl-diphosphate transferase (adding 2 isopentenyl units), EC 2.5.1.82
   3 H+, proton + 2 [PR0101] Isopentenyl_diphosphate + Geranylgeranyl_diphosphate -> 2 Diphosphate, Pyrophosphate + all-trans-Hexaprenyl diphosphate  (chloroplast)
   Genes: GRMZM2G112728_T05.CDS or GRMZM2G163809_T05.CDS or GRMZM2G112728_T03.CDS or GRMZM2G115077_T01.CDS or GRMZM2G112728_T01.CDS or GRMZM2G163809_T03.CDS or GRMZM2G163809_T06.CDS or GRMZM2G112728_T06.CDS or GRMZM2G112728_T04.CDS or GRMZM2G163809_T04.CDS or GRMZM2G112728_T02.CDS or GRMZM2G163809_T01.CDS or GRMZM2G163809_T02.CDS
   Note: Evidence and GPR from Uniprot or BRENDA

173. dUTP nucleotidohydrolase, EC 3.6.1.23
   H2O, water + H+, proton + dUTP -> Diphosphate, Pyrophosphate + dUMP  (chloroplast)
   Genes: unknown gene
   Note: Evidence and GPR from Uniprot or BRENDA

174. L-glutamine:phenylpyruvate aminotransferase, EC 2.6.1.64
   Glutamine + H+, proton + Phenylpyruvate <-> Phenylalanine + 2-Oxoglutaramate  (chloroplast)
   Genes: unknown gene
   Note: Evidence and GPR from Uniprot or BRENDA

175. ATP:1D-myo-inositol 3-phosphotransferase;, EC 2.7.1.64
   Adenosine 5-triphosphate + H+, proton + myo-Inositol -> Adenosine 5-diphosphate + 1D-myo-Inositol 3-phosphate  (chloroplast)
   Genes: unknown gene
   Note: Evidence and GPR from Uniprot or BRENDA

176. 3-ureidopropanoate amidohydrolase, EC 3.5.1.6
   H2O, water + H+, proton + 3-Ureidopropionate -> CO2, carbon dioxide + Ammonia + beta-Alanine  (chloroplast)
   Genes: unknown gene
   Note: Evidence and GPR from Uniprot or BRENDA

177. cytidine aminohydrolase, EC 3.5.4.5
   H2O, water + H+, proton + Cytidine -> Ammonia + Uridine  (chloroplast)
   Genes: Potri.006G150600 or Potri.018G066400
   Note: Evidence and GPR from Uniprot or BRENDA

178. ATP:uridine 5'-phosphotransferase, EC 2.7.1.213, 2.7.1.48
   Adenosine 5-triphosphate + Uridine -> Adenosine 5-diphosphate + H+, proton + Uridine 5-phosphate  (chloroplast)
   Genes: At3g27190 or At5g40870
   Note: Imported from aragem model, gpr from Uniprot

179. UTP:formate 2'-oxidoreductase, EC 1.1.98.6
   Formate + Uridine triphosphate + H+, proton -> H2O, water + CO2, carbon dioxide + dUTP  (chloroplast)
   Note: Evidence and GPR from Uniprot or BRENDA

180. uridine 5'-monophosphate phosphohydrolase, EC 3.1.3.5
   H2O, water + Uridine 5-phosphate -> Orthophosphate + Uridine  (chloroplast)
   Genes: GRMZM2G044819_T01.CDS or GRMZM2G044819_T02.CDS or GRMZM2G044819_T03.CDS
   Note: Evidence and GPR from Uniprot or BRENDA

181. GTP:uridine 5'-phosphotransferase, EC 2.7.1.48
   Guanosine triphosphate + Uridine -> Guanosine diphosphate + H+, proton + Uridine 5-phosphate  (chloroplast)
   Genes: At3g27190 or At5g40870
   Note: Imported from aragem model, gpr from Uniprot

182. ATP:pseudouridine 5'-phosphotransferase, EC 2.7.1.83
   Adenosine 5-triphosphate + H+, proton + Pseudouridine -> Adenosine 5-diphosphate + Pseudouridine 5'-phosphate  (chloroplast)
   Genes: Potri.004G151600 or Potri.004G152100
   Note: Evidence and GPR from Uniprot or BRENDA

183. uracil hydro-lyase (adding D-ribose 5-phosphate;pseudouridine-5'-phosphate-forming), EC 4.2.1.70
   2 H+, proton + Uracil + D-Ribose 5-phosphate <-> H2O, water + Pseudouridine 5'-phosphate  (chloroplast)
   Genes: Potri.013G154200 or Potri.009G048600 or Potri.002G014366 or Potri.005G199300 or Potri.002G014432 or Potri.005G247000 or Potri.001G254001
   Note: Evidence and GPR from Uniprot or BRENDA

184. guanosine 5'-monophosphate phosphohydrolase, EC 3.1.3.5
   H2O, water + GMP -> Orthophosphate + 2 H+, proton + Guanosine  (chloroplast)
   Genes: GRMZM2G044819_T01.CDS or GRMZM2G044819_T02.CDS or GRMZM2G044819_T03.CDS
   Note: Evidence and GPR from Uniprot or BRENDA

185. ATP:guanosine 5'-phosphotransferase, EC 2.7.1.73
   Adenosine 5-triphosphate + H+, proton + Guanosine -> Adenosine 5-diphosphate + GMP  (chloroplast)
   Note: Evidence and GPR from Uniprot or BRENDA

186. deoxycytidine aminohydrolase, EC 3.5.4.5
   H2O, water + H+, proton + Deoxycytidine -> Ammonia + Deoxyuridine  (chloroplast)
   Genes: Potri.006G150600 or Potri.018G066400
   Note: Evidence and GPR from Uniprot or BRENDA

187. L-cysteine hydrogen-sulfide-lyase (adding HCN), EC 4.4.1.9
   Cysteine + Hydrogen cyanide <-> H+, proton + Hydrosulfide + 3-Cyano-L-alanine  (chloroplast)
   Genes: Potri.002G160800 or Potri.014G086300
   Note: Evidence and GPR from Uniprot or BRENDA

188. dCMP aminohydrolase, EC 3.5.4.12
   H2O, water + H+, proton + dCMP -> Ammonia + dUMP  (chloroplast)
   Genes: Potri.012G097800 or Potri.015G096400
   Note: Evidence and GPR from Uniprot or BRENDA

189. malonyl-CoA carboxy-lyase (acetyl-CoA-forming), EC 4.1.1.9
   H+, proton + [FA0705] CoA 3:1;O2 [Malonyl-Coenzyme A] -> CO2, carbon dioxide + [FA0705] CoA 2:0 [Acetyl coenzyme A]  (chloroplast)
   Genes: Potri.004G005500 or Potri.011G010400
   Note: Evidence and GPR from Uniprot or BRENDA

190. FADH2:NAD+ oxidoreductase, EC 1.5.1.36, 1.5.1.37, 1.5.1.45
   NAD+ + FADH2 <-> NADH + H+, proton + FAD; Flavin adenine dinucleotide  (chloroplast)
   Genes: unknown gene
   Note: Added for modeling purpose. Some way of activating FAD must be present

191. spontaneous NADH damaging; MNXR117736
   H2O, water + NADH + 2 H+, proton -> (6S)-6beta-Hydroxy-1,4,5,6-tetrahydronicotinamide-adenine dinucleotide  (chloroplast)

192. guanosine 3'-diphosphate 5'-triphosphate 5'-phosphohydrolase, EC 3.6.1.11, 3.6.1.40
   H2O, water + Guanosine 3'-diphosphate 5'-triphosphate <-> Orthophosphate + H+, proton + Guanosine 3',5'-bis(diphosphate)  (chloroplast)
   Note: GPR unknown but connects pppGpp and ppGpp, and for both there is evidence in the chloroplast

193. L-asparagine hydro-lyase (3-cyanoalanine-forming), EC 3.5.5.4, 4.2.1.65
   H2O, water + 3-Cyano-L-alanine -> L-Asparagine  (chloroplast)
   Genes: Potri.004G199600 or Potri.006G207700 or Potri.009G161001 or Potri.016G074200
   Note: Evidence and GPR from Uniprot or BRENDA

194. dUTP nucleotidohydrolase, EC 3.6.1.39
   H2O, water + dUTP -> Orthophosphate + H+, proton + dUDP  (chloroplast)
   Genes: GRMZM2G175867_T02.CDS or GRMZM2G127230_T02.CDS or GRMZM2G110408_T01.CDS or GRMZM2G162529_T01.CDS or GRMZM2G460396_T01.CDS or GRMZM2G373175_T01.CDS or GRMZM5G866100_T01.CDS or GRMZM2G116634_T01.CDS or GRMZM2G448389_T01.CDS or GRMZM2G113093_T02.CDS or GRMZM2G035338_T02.CDS or GRMZM2G432390_T01.CDS or GRMZM2G113093_T01.CDS or GRMZM2G320325_T02.CDS or GRMZM2G162800_T01.CDS or GRMZM2G163193_T01.CDS or GRMZM2G163193_T04.CDS or GRMZM2G126361_T01.CDS or GRMZM2G373175_T02.CDS or GRMZM2G162800_T02.CDS or GRMZM2G419806_T02.CDS or GRMZM2G142383_T01.CDS or GRMZM2G111511_T01.CDS or GRMZM2G111511_T02.CDS or GRMZM2G069422_T01.CDS or GRMZM2G111511_T03.CDS or GRMZM2G156158_T01.CDS or GRMZM2G320325_T01.CDS or GRMZM2G164649_T03.CDS or GRMZM2G062854_T01.CDS or GRMZM2G320325_T03.CDS or GRMZM2G162968_T01.CDS or GRMZM2G016602_T03.CDS or GRMZM2G087598_T02.CDS or GRMZM2G043453_T02.CDS or GRMZM2G016602_T02.CDS or GRMZM2G389118_T01.CDS or GRMZM2G387383_T01.CDS or GRMZM2G156158_T02.CDS or GRMZM2G175867_T01.CDS or GRMZM5G868168_T03.CDS or GRMZM2G177070_T01.CDS or GRMZM2G113056_T02.CDS or GRMZM2G069422_T02.CDS or GRMZM2G130121_T01.CDS or GRMZM2G072865_T06.CDS or GRMZM2G448142_T01.CDS or GRMZM2G072865_T02.CDS or GRMZM2G385622_T01.CDS or GRMZM2G158024_T02.CDS or GRMZM2G463280_T01.CDS or GRMZM2G156158_T03.CDS or GRMZM2G127230_T01.CDS or GRMZM2G111511_T04.CDS or GRMZM2G463280_T02.CDS or GRMZM2G074103_T02.CDS or GRMZM2G149567_T02.CDS or GRMZM2G058954_T01.CDS or GRMZM5G868168_T01.CDS or GRMZM2G142383_T02.CDS or GRMZM2G074103_T01.CDS or GRMZM2G003984_T01.CDS or GRMZM2G164649_T04.CDS or GRMZM2G351125_T01.CDS or GRMZM2G072865_T04.CDS or GRMZM2G164649_T02.CDS or GRMZM2G009443_T01.CDS or GRMZM2G156069_T01.CDS or GRMZM2G074103_T03.CDS or GRMZM2G074103_T04.CDS or GRMZM2G123922_T01.CDS or GRMZM2G172230_T01.CDS or GRMZM2G158024_T01.CDS or GRMZM2G001084_T01.CDS or GRMZM2G111511_T05.CDS or GRMZM2G016602_T01.CDS or GRMZM2G163193_T02.CDS or GRMZM2G128434_T01.CDS or GRMZM2G448142_T03.CDS or GRMZM2G113056_T01.CDS or GRMZM2G119345_T02.CDS or GRMZM2G164649_T01.CDS or GRMZM2G004040_T01.CDS or GRMZM2G072865_T01.CDS or GRMZM2G162529_T02.CDS or GRMZM2G087598_T03.CDS or GRMZM2G419806_T03.CDS or GRMZM2G126361_T02.CDS or GRMZM2G110408_T02.CDS or GRMZM2G164835_T01.CDS or GRMZM2G072865_T03.CDS or GRMZM2G399212_T01.CDS or GRMZM2G110408_T03.CDS or GRMZM5G868168_T04.CDS or GRMZM2G035338_T01.CDS or GRMZM2G026024_T01.CDS or GRMZM2G048836_T01.CDS or GRMZM2G016602_T04.CDS or GRMZM2G011319_T01.CDS or GRMZM2G348956_T01.CDS or GRMZM2G147819_T01.CDS or GRMZM2G126361_T03.CDS or GRMZM2G444034_T01.CDS or GRMZM2G077361_T01.CDS or GRMZM5G868168_T02.CDS or GRMZM2G162800_T03.CDS or GRMZM2G448142_T02.CDS or GRMZM2G149567_T01.CDS or GRMZM2G419806_T01.CDS or GRMZM2G163193_T03.CDS or GRMZM2G119345_T01.CDS or GRMZM2G011319_T02.CDS or GRMZM2G302233_T01.CDS or GRMZM2G162282_T01.CDS or GRMZM5G808402_T01.CDS or GRMZM2G105570_T01.CDS or GRMZM2G116634_T02.CDS or GRMZM2G072865_T05.CDS or GRMZM2G043453_T01.CDS or GRMZM2G087598_T01.CDS or GRMZM2G026024_T02.CDS
   Note: Evidence and GPR from Uniprot or BRENDA

195. D-alanine:oxygen oxidoreductase (deaminating), EC 1.4.3.19, 1.4.3.3
   H2O, water + O2, oxygen + D-Alanine -> Ammonia + Pyruvate + Hydrogen peroxide  (chloroplast)
   Genes: GRMZM2G025977_T02.CDS or GRMZM2G025977_T03.CDS or GRMZM2G025977_T01.CDS
   Note: Evidence and GPR from Uniprot or BRENDA

196. 5,6-dihydrouracil amidohydrolase, EC 3.5.2.2
   H2O, water + 5,6-Dihydrouracil <-> 3-Ureidopropionate  (chloroplast)
   Genes: unknown gene
   Note: Evidence and GPR from Uniprot or BRENDA

197. dCTP aminohydrolase, EC 3.5.4.13
   H2O, water + dCTP -> Ammonia + 3 H+, proton + dUTP  (chloroplast)
   Note: Evidence and GPR from Uniprot or BRENDA

198. spontaneous NADPH damaging; MNXR159750
   H2O, water + NADPH -> (6S)-6beta-Hydroxy-1,4,5,6-tetrahydronicotinamide-adenine dinucleotide phosphate  (chloroplast)

199. ATP:GDP phosphotransferase, EC 2.7.4.6
   Adenosine 5-triphosphate + Guanosine diphosphate -> Adenosine 5-diphosphate + Guanosine triphosphate  (chloroplast)
   Genes: ATZin9_5G61400

200. ATP:GTP 3'-diphosphotransferase, EC 2.7.6.5
   Adenosine 5-triphosphate + Guanosine triphosphate -> Adenosine 5-monophosphate + Guanosine 3'-diphosphate 5'-triphosphate  (chloroplast)
   Genes: At1g54130 or At3g17470 or At3g14050 or At4g02260
   Note: Imported from aragem model, gpr from Uniprot

201. GTP:cytidine 5'-phosphotransferase, EC 2.7.1.48
   Guanosine triphosphate + Cytidine -> Guanosine diphosphate + Cytidine 5-monophosphate + H+, proton  (chloroplast)
   Genes: At3g27190 or At5g40870
   Note: Imported from aragem model, gpr from Uniprot

202. succinate:quinone oxidoreductase, EC 1.3.5.1
   Quinone + Succinate -> 2 H+, proton + Fumarate + Hydroquinone  (chloroplast)
   Note: Imported from aragem model, gpr from Uniprot

203. ent-copalyl-diphosphate diphosphate-lyase (cyclizing, ent-isokaurene-forming), EC 4.2.3.103
   ent-Copalyl diphosphate -> Diphosphate, Pyrophosphate + 3 H+, proton + ent-Isokaurene  (chloroplast)
   Genes: Pp1s130_5V6.1
   Note: Imported from aragem model, gpr from Uniprot

204. ent-copalyl-diphosphate diphosphate-lyase, EC 4.2.3.19
   ent-Copalyl diphosphate -> Diphosphate, Pyrophosphate + 3 H+, proton + ent-Kaurene  (chloroplast)
   Genes: At1g79460
   Note: Imported from aragem model, gpr from Uniprot

205. dimethylallyl-diphosphate diphosphate-lyase (isoprene-forming), EC 4.2.3.27
   Dimethylallyl_diphosphate -> Diphosphate, Pyrophosphate + Isoprene  (chloroplast)
   Genes: Q50L36
   Note: Evidence and GPR from Uniprot or BRENDA

206. (2E,6E)-farnesyl diphosphate synthase, EC 2.5.1.10
   [PR0101] Isopentenyl_diphosphate + Geranyl_diphosphate -> Diphosphate, Pyrophosphate + [PR010301] trans_trans-Farnesyl_diphosphate  (chloroplast)
   Genes: ATZin9_3G23590 or ATZin9_3G23620 or ATZin9_3G23590 or ATZin9_3G23620 or (ATZin9_4G45740 and ATZin9_4G44120)

207. geranyl-diphosphate diphosphate-lyase [cyclizing; (4S)-limonene-forming], EC 4.2.3.16
   Geranyl_diphosphate -> Diphosphate, Pyrophosphate + (S)-Limonene  (chloroplast)
   Genes: A0A1D6LTV0
   Note: Imported from aragem model, gpr from Uniprot

208. geranylgeranyl-diphosphate:geranylgeranyl-diphosphate geranylgeranyltransferase, EC 2.5.1.32
   2 Geranylgeranyl_diphosphate -> 2 Diphosphate, Pyrophosphate + all-trans-Phytoene  (chloroplast)
   Genes: At5g17230
   Note: Imported from aragem model, gpr from Uniprot

209. CDP-ME_kinase, EC 2.7.1.148
   Adenosine 5-triphosphate + 4-Cytidine_5-diphospho-2-C-methyl-D-erythritol -> Adenosine 5-diphosphate + H+, proton + 2-Phospho-4-cytidine_5-diphospho-2-C-methyl-D-erythritol  (chloroplast)
   Genes: ATZin9_2G27440

210. 2-Phospho-4-(cytidine 5'-diphospho)-2-C-methyl-D-erythritol CMP-lyase (cyclizing), EC 4.6.1.12
   2-Phospho-4-cytidine_5-diphospho-2-C-methyl-D-erythritol -> Cytidine 5-monophosphate + 2-C-Methyl-D-erythritol 2 4-cyclodiphosphate  (chloroplast)
   Genes: ATZin9_1G56420

211. ATP:dADP phosphotransferase, EC 2.7.4.6
   Adenosine 5-triphosphate + dADP -> Adenosine 5-diphosphate + dATP  (chloroplast)
   Genes: ATZin9_5G61400

212. Ribokinase, EC 2.7.1.15
   Adenosine 5-triphosphate + D-Ribose -> Adenosine 5-diphosphate + H+, proton + D-Ribose 5-phosphate  (chloroplast)
   Genes: ATZin9_1G25810

213. Ru5P kinase, EC 2.7.1.19
   Adenosine 5-triphosphate + Ribulose 5-phosphate -> Adenosine 5-diphosphate + H+, proton + Ribulose 1,5-bisphosphate  (chloroplast)
   Genes: ATZin9_1G38410

214. formate:N1-(5-phospho-beta-D-ribosyl)glycinamide ligase (ADP-forming), EC 6.3.1.21
   Adenosine 5-triphosphate + Formate + 5-phosphoribosylglycineamide -> Adenosine 5-diphosphate + Orthophosphate + H+, proton + 5-phosphoribosyl-formylglycinamide  (chloroplast)
   Genes: GRMZM2G155626_T01.CDS
   Note: Evidence and GPR from Uniprot or BRENDA

215. D-glucose-6-phosphate:NADP+ 1-oxidoreductase, EC 1.1.1.49
   NADP+ + D-Glucose 6-phosphate -> NADPH + 3 H+, proton + Glucono-delta-lactone-6-phosphate  (chloroplast)
   Genes: ATZin9_1G18250 or ATZin9_1G32380 or ATZin9_5G20950 or ATZin9_5G35760

216. 1-(5'-phosphoribosyl)-5-amino-4-(N-succinocarboxamide)-imidazole AMP-lyase, EC 4.3.2.2
   (2S)-2-[5-amino-1-(5-O-phosphonato-beta-D-ribosyl)imidazole-4-carboxamido]succinate -> Fumarate + 5-amino-1-(5-phospho-D-ribosyl)imidazole-4-carboxamide  (chloroplast)
   Genes: ATZin9_1G41110 or ATZin9_4G26350

217. violaxanthin-neoxanthin isomerase (epoxide-opening), EC 5.3.99.9
   Violaxanthin <-> neoxanthin  (chloroplast)

218. rxn04758, EC 1.14.15.24
   neoxanthin <-> 9'-cis-Neoxanthin  (chloroplast)
   Genes: ATZin9_4G33110 or ATZin9_5G51060

219. 9'-cis-Neoxanthin:9-cis-epoxycarotenoid dioxygenase, EC 1.13.11.51
   O2, oxygen + 9'-cis-Neoxanthin <-> Xanthoxin + C25-Allenic-apo-aldehyde  (chloroplast)
   Genes: ATZin9_3G23520

220. UDPG epimerase, EC 5.1.3.2
   UDP-Glucose <-> UDP-alpha-D-galactose  (chloroplast)
   Genes: ATZin9_2G39150

221. 13-lipoperoxidase, EC 1.13.11.12
   O2, oxygen [chloroplast] + [FA0101] FA 18:3(9Z,12Z,15Z) [chloroplastMembrane] -> [FA0200] FA 18:3;O2 [(9Z,11E,15Z)-(13S)-Hydroperoxyoctadeca-9,11,15-trienoate] [chloroplastMembrane]
   Genes: ATZin9_1G59800 or ATZin9_3G41110

222. Allene oxide synthase, EC 4.2.1.92
   [FA0200] FA 18:3;O2 [(9Z,11E,15Z)-(13S)-Hydroperoxyoctadeca-9,11,15-trienoate] [chloroplastMembrane] -> H2O, water [chloroplast] + [FA0200] FA 18:4;O [(9Z)-(13S)-12,13-Epoxyoctadeca-9,11,15-trienoate] [chloroplastMembrane]
   Genes: ATZin9_5G41530

223. Allene oxide cyclase, EC 5.3.99.6
   [FA0200] FA 18:4;O [(9Z)-(13S)-12,13-Epoxyoctadeca-9,11,15-trienoate] -> [FA0201] FA 18:4;O [(15Z)-12-Oxophyto-10,15-dienoate]  (chloroplastMembrane)
   Genes: ATZin9_3G34650 or ATZin9_3G34660 or ATZin9_3G34670

224. 7,9,7',9'-tetracis-lycopene cis-trans-isomerase, EC 5.2.1.13
   7,9,7',9'-tetracis-Lycopene -> Lycopene  (chloroplast)
   Genes: At1g06820
   Note: Imported from aragem model, gpr from Uniprot

225. violaxanthin:ascorbate oxidoreductase, EC 1.23.5.1
   2 Ascorbate + Violaxanthin -> 2 H2O, water + 2 Dehydroascorbate + Zeaxanthin  (chloroplast)
   Genes: At1g08550
   Note: Imported from aragem model, gpr from Uniprot

226. (S)-malate:NAD+ oxidoreductase (decarboxylating), EC 1.1.1.38, 1.1.1.39
   NAD+ + Malate -> NADH + CO2, carbon dioxide + Pyruvate  (chloroplast)
   Note: Imported from aragem model, gpr from Uniprot

227. 1D-myo-inositol-3-phosphate lyase (isomerizing), EC 5.5.1.4
   D-Glucose 6-phosphate -> 1D-myo-Inositol 3-phosphate  (chloroplast)

228. Fe2+:NAD+ oxidoreductase;, EC 1.16.1.7
   NADH + 2 Fe3+ -> NAD+ + H+, proton + 2 Fe2+  (chloroplast)
   Genes: At5g49740
   Note: Imported from aragem model, gpr from Uniprot

229. R07510, EC 1.14.99.-
   15-cis-Phytoene + 2 Plastoquinone-9 -> 9,9'-dicis-zeta-Carotene + 2 Plastoquinol-9  (chloroplast)
   Genes: At4g19170 or At3g63520
   Note: Imported from aragem model, gpr from Uniprot; Modified to account for stoichiometry; Mechanism unknown

230. R11100, EC 4.1.99.1, 4.1.99.2, 4.3.1.17, 4.3.3.8
   Dehydroalanine -> 2-Iminopropanoate  (chloroplast)
   Genes: P25306
   Note: Evidence and GPR from Uniprot or BRENDA

231. valine:(S)-3-methyl-2-oxopentanoate aminotransferase, EC 2.6.1.32
   L-Valine + (S)-3-Methyl-2-oxopentanoic acid -> H+, proton + 3-Methyl-2-oxobutanoate + L-Isoleucine  (chloroplast)
   Genes: unknown gene
   Note: Evidence and GPR from Uniprot or BRENDA

232. 2-acetolactate methylmutase, EC 5.4.99.3
   2-Acetolactate -> 3-Hydroxy-3-methyl-2-oxobutanoic acid  (chloroplast)
   Genes: GRMZM2G004382_T02.CDS or GRMZM2G004382_T01.CDS
   Note: Evidence and GPR from Uniprot or BRENDA

233. 5-O-(1-Carboxyvinyl)-3-phosphoshikimate phosphate-lyase (chorismate-forming), EC 4.2.3.5
   5-Enolpyruvyl-shikimate-3-phosphate -> Orthophosphate + Chorismate  (chloroplast)
   Genes: ATZin9_1G44430

234. sedoheptulose 1,7-bisphosphate D-glyceraldehyde-3-phosphate-lyase, EC 4.1.2.13
   Sedoheptulose 1,7-bisphosphate <-> Dihydroxyacetone phosphate + Erythrose 4-phosphate  (chloroplast)
   Genes: ATZin9_2G11410 or ATZin9_2G22430 or ATZin9_4G46240

235. Quinolinate synthase, EC 2.5.1.72
   Dihydroxyacetone phosphate + iminoaspartate -> 2 H2O, water + Orthophosphate + H+, proton + quinolinate  (chloroplast)
   Genes: ATZin9_5G48800

236. D-erythro-1-(Imidazol-4-yl)glycerol 3-phosphate hydro-lyase, EC 4.2.1.19
   D-erythro-1-(Imidazol-4-yl)glycerol 3-phosphate -> H2O, water + 3-(Imidazol-4-yl)-2-oxopropyl phosphate  (chloroplast)
   Genes: ATZin9_3G31610 or ATZin9_4G22650

237. phosphoenolpyruvate:3-phosphoshikimate 5-O-(1-carboxyvinyl)-transferase, EC 2.5.1.19
   Phosphoenolpyruvate + Shikimate 3-phosphate <-> Orthophosphate + 5-Enolpyruvyl-shikimate-3-phosphate  (chloroplast)
   Genes: ATZin9_1G44440 or ATZin9_2G45370

238. R12689, EC 2.8.1.2
   Mercaptopyruvate + [Protein]-L-cysteine -> Pyruvate + H+, proton + [Protein]-S-sulfanyl-L-cysteine  (chloroplast)
   Note: Evidence and GPR from Uniprot or BRENDA